A KEGG organism pathway
Organism: Stutzerimonas stutzeri 28a24 (Prokaryotes > Bacteria > other Gammaproteobacteria > Stutzerimonas)
Derived from the reference map by orthology, which does not show that the pathway is active here.
Only part of this genome's gene assignments is listed here.

[Genes]
CH92_15950: peptidyl-prolyl cis-trans isomerase A (cyclophilin A) [K03767; EC 5.2.1.8]

This pathway is Viral life cycle - HIV-1 - Stutzerimonas stutzeri 28a24.
KEGG pathway pstt03250
Class: Genetic Information Processing > Information processing in viruses
